The Consensus Genome-Scale Metabolic Model of Yeast (KingriderHossein/auxoyeast-repro): Glycerophospholipid metabolism (part 1 of 4)
Organism: an organism or community that the file does not name
472 reactions and 32 genes.

1. ethanolamine kinase, EC 2.7.1.32, 2.7.1.82
   ATP + ethanolamine => ADP + H+ + O-phosphoethanolamine  (cytoplasm)
   Genes: EKI1 or CKI1
   KEGG R01468; MetaNetX MNXR97969

2. phosphoethanolamine cytidyltransferase, EC 2.7.7.14
   CTP + H+ + O-phosphoethanolamine => CDP-ethanolamine + diphosphate  (cytoplasm)
   Genes: ECT1
   KEGG R02038; MetaNetX MNXR102498

3. glycerol-3-phosphate dehydrogenase (NAD), EC 1.1.1.8
   dihydroxyacetone phosphate + H+ + NADH => glycerol 3-phosphate + NAD  (cytoplasm)
   Genes: GPD1 or GPD2
   KEGG R00842; MetaNetX MNXR99876

4. glycerophosphodiester phosphodiesterase (glycerophosphocholine), EC 3.1.4.46
   H2O + sn-glycero-3-phosphocholine => choline + glycerol 3-phosphate + H+  (cytoplasm)
   Genes: GDE1
   KEGG R01030; MetaNetX MNXR100410

5. choline kinase, EC 2.7.1.32
   ATP + choline => ADP + choline phosphate + H+  (cytoplasm)
   Genes: CKI1
   KEGG R01021; MetaNetX MNXR96702

6. choline phosphate cytididyltransferase, EC 2.7.7.15
   choline phosphate + CTP + H+ => CDP-choline + diphosphate  (cytoplasm)
   Genes: PCT1
   KEGG R01890; MetaNetX MNXR96686

7. acyl dhap reductase (16:0), ER membrane, EC 1.1.1.101
   H+ + NADPH + acylglycerone phosphate (16:0) => NADP(+) + 1-acyl-sn-glycerol 3-phosphate (16:0)  (endoplasmic reticulum membrane)
   Genes: AYR1

8. acyl dhap reductase (16:1), ER membrane, EC 1.1.1.101
   H+ + NADPH + acylglycerone phosphate (16:1) => NADP(+) + 1-acyl-sn-glycerol 3-phosphate (16:1)  (endoplasmic reticulum membrane)
   Genes: AYR1

9. acyl dhap reductase (18:0), ER membrane, EC 1.1.1.101
   H+ + NADPH + acylglycerone phosphate (18:0) => NADP(+) + 1-acyl-sn-glycerol 3-phosphate (18:0)  (endoplasmic reticulum membrane)
   Genes: AYR1

10. acyl dhap reductase (18:1), ER membrane, EC 1.1.1.101
   H+ + NADPH + acylglycerone phosphate (18:1) => NADP(+) + 1-acyl-sn-glycerol 3-phosphate (18:1)  (endoplasmic reticulum membrane)
   Genes: AYR1

11. acyl dhap reductase (16:0), lipid particle, EC 1.1.1.101
   H+ + acylglycerone phosphate (16:0) + NADPH => 1-acyl-sn-glycerol 3-phosphate (16:0) + NADP(+)  (lipid particle)
   Genes: AYR1

12. acyl dhap reductase (16:1), lipid particle, EC 1.1.1.101
   H+ + acylglycerone phosphate (16:1) + NADPH => 1-acyl-sn-glycerol 3-phosphate (16:1) + NADP(+)  (lipid particle)
   Genes: AYR1

13. acyl dhap reductase (18:0), lipid particle, EC 1.1.1.101
   H+ + acylglycerone phosphate (18:0) + NADPH => 1-acyl-sn-glycerol 3-phosphate (18:0) + NADP(+)  (lipid particle)
   Genes: AYR1

14. acyl dhap reductase (18:1), lipid particle, EC 1.1.1.101
   H+ + acylglycerone phosphate (18:1) + NADPH => 1-acyl-sn-glycerol 3-phosphate (18:1) + NADP(+)  (lipid particle)
   Genes: AYR1

15. CDP-diacylglycerol synthase (1-16:0, 2-16:1), mitochondrial membrane, EC 2.7.7.41
   phosphatidate (1-16:0, 2-16:1) + CTP + H+ <=> diphosphate + CDP-diacylglycerol (1-16:0, 2-16:1)  (mitochondrial membrane)
   Genes: CDS1

16. phosphatidylglycerolphosphate synthase (1-16:0, 2-16:1), mitochondrial membrane, EC 2.7.8.5
   CDP-diacylglycerol (1-16:0, 2-16:1) + glycerol 3-phosphate => CMP + 3-(3-sn-phosphatidyl)-sn-glycerol 1-phosphate (1-16:0, 2-16:1)  (mitochondrial membrane)
   Genes: PGS1
   Note: NOTES: model.S(1588,1228) curated (PR #222)

17. PGP phosphatase (1-16:0, 2-16:1), mitochondrial membrane, EC 3.1.3.27
   3-(3-sn-phosphatidyl)-sn-glycerol 1-phosphate (1-16:0, 2-16:1) + H2O => 2 H+ + phosphatidylglycerol (1-16:0, 2-16:1) + phosphate  (mitochondrial membrane)
   Genes: GEP4
   Note: NOTES: model.S(1588,1234) curated (PR #222)

18. CL synthase (1-16:0, 2-16:1, 3-16:0, 4-16:1), mitochondrial membrane, EC 2.7.8.41
   CDP-diacylglycerol (1-16:0, 2-16:1) + phosphatidylglycerol (1-16:0, 2-16:1) => 2 H+ + CMP + cardiolipin (1-16:0, 2-16:1, 3-16:0, 4-16:1)  (mitochondrial membrane)
   Genes: CRD1
   Note: NOTES: model.S(1588,1240) curated (PR #222)

19. CL (1-16:0, 2-16:1, 3-16:0, 4-16:1) phospholipase (1-position), mitochondrial membrane, EC 3.5.1.-
   H2O + cardiolipin (1-16:0, 2-16:1, 3-16:0, 4-16:1) => H+ + monolysocardiolipin (2-16:1, 3-16:0, 4-16:1) + palmitate  (mitochondrial membrane)
   Genes: CLD1

20. MLCL (2-16:1, 3-16:0, 4-16:1):PC (1-16:0, 2-16:1) acyltransferase, mitochondrial membrane, EC 2.3.1.23
   monolysocardiolipin (2-16:1, 3-16:0, 4-16:1) + phosphatidylcholine (1-16:0, 2-16:1) <=> cardiolipin (1-16:1, 2-16:1, 3-16:0, 4-16:1) + 1-acylglycerophosphocholine (16:0)  (mitochondrial membrane)
   Genes: TAZ1

21. CL (1-16:1, 2-16:1, 3-16:0, 4-16:1) phospholipase (3-position), mitochondrial membrane, EC 3.5.1.-
   H2O + cardiolipin (1-16:1, 2-16:1, 3-16:0, 4-16:1) => H+ + palmitate + monolysocardiolipin (1-16:1, 2-16:1, 4-16:1)  (mitochondrial membrane)
   Genes: CLD1

22. MLCL (1-16:1, 2-16:1, 4-16:1):PC (1-16:0, 2-16:1) acyltransferase, mitochondrial membrane, EC 2.3.1.23
   monolysocardiolipin (1-16:1, 2-16:1, 4-16:1) + phosphatidylcholine (1-16:0, 2-16:1) <=> cardiolipin (1-16:1, 2-16:1, 3-16:1, 4-16:1) + 1-acylglycerophosphocholine (16:0)  (mitochondrial membrane)
   Genes: TAZ1

23. MLCL (2-16:1, 3-16:1, 4-16:1):PC (1-16:0, 2-16:1) acyltransferase, mitochondrial membrane, EC 2.3.1.23
   monolysocardiolipin (2-16:1, 3-16:1, 4-16:1) + phosphatidylcholine (1-16:0, 2-16:1) <=> cardiolipin (1-16:1, 2-16:1, 3-16:1, 4-16:1) + 1-acylglycerophosphocholine (16:0)  (mitochondrial membrane)
   Genes: TAZ1

24. MLCL (2-16:1, 3-16:1, 4-16:1):PC (1-16:1, 2-16:1) acyltransferase, mitochondrial membrane, EC 2.3.1.23
   monolysocardiolipin (2-16:1, 3-16:1, 4-16:1) + phosphatidylcholine (1-16:1, 2-16:1) <=> cardiolipin (1-16:1, 2-16:1, 3-16:1, 4-16:1) + 1-acylglycerophosphocholine (16:1)  (mitochondrial membrane)
   Genes: TAZ1

25. MLCL (2-16:1, 3-16:1, 4-16:1):PC (1-18:0, 2-16:1) acyltransferase, mitochondrial membrane, EC 2.3.1.23
   monolysocardiolipin (2-16:1, 3-16:1, 4-16:1) + phosphatidylcholine (1-18:0, 2-16:1) <=> cardiolipin (1-16:1, 2-16:1, 3-16:1, 4-16:1) + 1-acylglycerophosphocholine (18:0)  (mitochondrial membrane)
   Genes: TAZ1

26. MLCL (2-16:1, 3-16:1, 4-16:1):PC (1-18:1, 2-16:1) acyltransferase, mitochondrial membrane, EC 2.3.1.23
   monolysocardiolipin (2-16:1, 3-16:1, 4-16:1) + phosphatidylcholine (1-18:1, 2-16:1) <=> cardiolipin (1-16:1, 2-16:1, 3-16:1, 4-16:1) + 1-acylglycerophosphocholine (18:1)  (mitochondrial membrane)
   Genes: TAZ1

27. MLCL (1-16:1, 2-16:1, 4-16:1):PC (1-16:1, 2-16:1) acyltransferase, mitochondrial membrane, EC 2.3.1.23
   monolysocardiolipin (1-16:1, 2-16:1, 4-16:1) + phosphatidylcholine (1-16:1, 2-16:1) <=> cardiolipin (1-16:1, 2-16:1, 3-16:1, 4-16:1) + 1-acylglycerophosphocholine (16:1)  (mitochondrial membrane)
   Genes: TAZ1

28. MLCL (1-16:1, 2-16:1, 4-16:1):PC (1-18:0, 2-16:1) acyltransferase, mitochondrial membrane, EC 2.3.1.23
   monolysocardiolipin (1-16:1, 2-16:1, 4-16:1) + phosphatidylcholine (1-18:0, 2-16:1) <=> cardiolipin (1-16:1, 2-16:1, 3-16:1, 4-16:1) + 1-acylglycerophosphocholine (18:0)  (mitochondrial membrane)
   Genes: TAZ1

29. MLCL (1-16:1, 2-16:1, 4-16:1):PC (1-18:1, 2-16:1) acyltransferase, mitochondrial membrane, EC 2.3.1.23
   monolysocardiolipin (1-16:1, 2-16:1, 4-16:1) + phosphatidylcholine (1-18:1, 2-16:1) <=> cardiolipin (1-16:1, 2-16:1, 3-16:1, 4-16:1) + 1-acylglycerophosphocholine (18:1)  (mitochondrial membrane)
   Genes: TAZ1

30. MLCL (2-16:1, 3-16:0, 4-16:1):PC (1-18:1, 2-16:1) acyltransferase, mitochondrial membrane, EC 2.3.1.23
   monolysocardiolipin (2-16:1, 3-16:0, 4-16:1) + phosphatidylcholine (1-18:1, 2-16:1) <=> cardiolipin (1-16:1, 2-16:1, 3-16:0, 4-16:1) + 1-acylglycerophosphocholine (18:1)  (mitochondrial membrane)
   Genes: TAZ1

31. MLCL (2-16:1, 3-16:0, 4-16:1):PC (1-16:1, 2-16:1) acyltransferase, mitochondrial membrane, EC 2.3.1.23
   monolysocardiolipin (2-16:1, 3-16:0, 4-16:1) + phosphatidylcholine (1-16:1, 2-16:1) <=> cardiolipin (1-16:1, 2-16:1, 3-16:0, 4-16:1) + 1-acylglycerophosphocholine (16:1)  (mitochondrial membrane)
   Genes: TAZ1

32. MLCL (2-16:1, 3-16:0, 4-16:1):PC (1-18:0, 2-16:1) acyltransferase, mitochondrial membrane, EC 2.3.1.23
   monolysocardiolipin (2-16:1, 3-16:0, 4-16:1) + phosphatidylcholine (1-18:0, 2-16:1) <=> cardiolipin (1-16:1, 2-16:1, 3-16:0, 4-16:1) + 1-acylglycerophosphocholine (18:0)  (mitochondrial membrane)
   Genes: TAZ1

33. MLCL (2-16:1, 3-16:0, 4-16:1):PC (1-18:0, 2-18:1) acyltransferase, mitochondrial membrane, EC 2.3.1.23
   monolysocardiolipin (2-16:1, 3-16:0, 4-16:1) + phosphatidylcholine (1-18:0, 2-18:1) <=> cardiolipin (1-18:1, 2-16:1, 3-16:0, 4-16:1) + 1-acylglycerophosphocholine (18:0)  (mitochondrial membrane)
   Genes: TAZ1

34. CL (1-18:1, 2-16:1, 3-16:0, 4-16:1) phospholipase (3-position), mitochondrial membrane, EC 3.5.1.-
   H2O + cardiolipin (1-18:1, 2-16:1, 3-16:0, 4-16:1) => H+ + palmitate + monolysocardiolipin (1-18:1, 2-16:1, 4-16:1)  (mitochondrial membrane)
   Genes: CLD1

35. MLCL (1-18:1, 2-16:1, 4-16:1):PC (1-16:0, 2-16:1) acyltransferase, mitochondrial membrane, EC 2.3.1.23
   monolysocardiolipin (1-18:1, 2-16:1, 4-16:1) + phosphatidylcholine (1-16:0, 2-16:1) <=> cardiolipin (1-18:1, 2-16:1, 3-16:1, 4-16:1) + 1-acylglycerophosphocholine (16:0)  (mitochondrial membrane)
   Genes: TAZ1

36. MLCL (2-16:1, 3-16:1, 4-16:1):PC (1-16:0, 2-18:1) acyltransferase, mitochondrial membrane, EC 2.3.1.23
   monolysocardiolipin (2-16:1, 3-16:1, 4-16:1) + phosphatidylcholine (1-16:0, 2-18:1) <=> cardiolipin (1-18:1, 2-16:1, 3-16:1, 4-16:1) + 1-acylglycerophosphocholine (16:0)  (mitochondrial membrane)
   Genes: TAZ1

37. MLCL (2-16:1, 3-16:1, 4-16:1):PC (1-16:1, 2-18:1) acyltransferase, mitochondrial membrane, EC 2.3.1.23
   monolysocardiolipin (2-16:1, 3-16:1, 4-16:1) + phosphatidylcholine (1-16:1, 2-18:1) <=> cardiolipin (1-18:1, 2-16:1, 3-16:1, 4-16:1) + 1-acylglycerophosphocholine (16:1)  (mitochondrial membrane)
   Genes: TAZ1

38. MLCL (2-16:1, 3-16:1, 4-16:1):PC (1-18:0, 2-18:1) acyltransferase, mitochondrial membrane, EC 2.3.1.23
   monolysocardiolipin (2-16:1, 3-16:1, 4-16:1) + phosphatidylcholine (1-18:0, 2-18:1) <=> cardiolipin (1-18:1, 2-16:1, 3-16:1, 4-16:1) + 1-acylglycerophosphocholine (18:0)  (mitochondrial membrane)
   Genes: TAZ1

39. MLCL (2-16:1, 3-16:1, 4-16:1):PC (1-18:1, 2-18:1) acyltransferase, mitochondrial membrane, EC 2.3.1.23
   monolysocardiolipin (2-16:1, 3-16:1, 4-16:1) + phosphatidylcholine (1-18:1, 2-18:1) <=> cardiolipin (1-18:1, 2-16:1, 3-16:1, 4-16:1) + 1-acylglycerophosphocholine (18:1)  (mitochondrial membrane)
   Genes: TAZ1

40. MLCL (1-18:1, 2-16:1, 4-16:1):PC (1-16:1, 2-16:1) acyltransferase, mitochondrial membrane, EC 2.3.1.23
   monolysocardiolipin (1-18:1, 2-16:1, 4-16:1) + phosphatidylcholine (1-16:1, 2-16:1) <=> cardiolipin (1-18:1, 2-16:1, 3-16:1, 4-16:1) + 1-acylglycerophosphocholine (16:1)  (mitochondrial membrane)
   Genes: TAZ1

41. MLCL (1-18:1, 2-16:1, 4-16:1):PC (1-18:0, 2-16:1) acyltransferase, mitochondrial membrane, EC 2.3.1.23
   monolysocardiolipin (1-18:1, 2-16:1, 4-16:1) + phosphatidylcholine (1-18:0, 2-16:1) <=> cardiolipin (1-18:1, 2-16:1, 3-16:1, 4-16:1) + 1-acylglycerophosphocholine (18:0)  (mitochondrial membrane)
   Genes: TAZ1

42. MLCL (1-18:1, 2-16:1, 4-16:1):PC (1-18:1, 2-16:1) acyltransferase, mitochondrial membrane, EC 2.3.1.23
   monolysocardiolipin (1-18:1, 2-16:1, 4-16:1) + phosphatidylcholine (1-18:1, 2-16:1) <=> cardiolipin (1-18:1, 2-16:1, 3-16:1, 4-16:1) + 1-acylglycerophosphocholine (18:1)  (mitochondrial membrane)
   Genes: TAZ1

43. MLCL (2-16:1, 3-16:0, 4-16:1):PC (1-18:1, 2-18:1) acyltransferase, mitochondrial membrane, EC 2.3.1.23
   monolysocardiolipin (2-16:1, 3-16:0, 4-16:1) + phosphatidylcholine (1-18:1, 2-18:1) <=> cardiolipin (1-18:1, 2-16:1, 3-16:0, 4-16:1) + 1-acylglycerophosphocholine (18:1)  (mitochondrial membrane)
   Genes: TAZ1

44. MLCL (2-16:1, 3-16:0, 4-16:1):PC (1-16:0, 2-18:1) acyltransferase, mitochondrial membrane, EC 2.3.1.23
   monolysocardiolipin (2-16:1, 3-16:0, 4-16:1) + phosphatidylcholine (1-16:0, 2-18:1) <=> cardiolipin (1-18:1, 2-16:1, 3-16:0, 4-16:1) + 1-acylglycerophosphocholine (16:0)  (mitochondrial membrane)
   Genes: TAZ1

45. MLCL (2-16:1, 3-16:0, 4-16:1):PC (1-16:1, 2-18:1) acyltransferase, mitochondrial membrane, EC 2.3.1.23
   monolysocardiolipin (2-16:1, 3-16:0, 4-16:1) + phosphatidylcholine (1-16:1, 2-18:1) <=> cardiolipin (1-18:1, 2-16:1, 3-16:0, 4-16:1) + 1-acylglycerophosphocholine (16:1)  (mitochondrial membrane)
   Genes: TAZ1

46. MLCL (2-16:1, 3-18:0, 4-16:1):PC (1-16:1, 2-16:1) acyltransferase, mitochondrial membrane, EC 2.3.1.23
   monolysocardiolipin (2-16:1, 3-18:0, 4-16:1) + phosphatidylcholine (1-16:1, 2-16:1) <=> cardiolipin (1-16:1, 2-16:1, 3-18:0, 4-16:1) + 1-acylglycerophosphocholine (16:1)  (mitochondrial membrane)
   Genes: TAZ1

47. CL (1-16:1, 2-16:1, 3-18:0, 4-16:1) phospholipase (3-position), mitochondrial membrane, EC 3.5.1.-
   H2O + cardiolipin (1-16:1, 2-16:1, 3-18:0, 4-16:1) => H+ + stearate + monolysocardiolipin (1-16:1, 2-16:1, 4-16:1)  (mitochondrial membrane)
   Genes: CLD1

48. MLCL (1-16:1, 2-16:1, 4-16:1):PC (1-16:0, 2-18:1) acyltransferase, mitochondrial membrane, EC 2.3.1.23
   monolysocardiolipin (1-16:1, 2-16:1, 4-16:1) + phosphatidylcholine (1-16:0, 2-18:1) <=> cardiolipin (1-16:1, 2-16:1, 3-18:1, 4-16:1) + 1-acylglycerophosphocholine (16:0)  (mitochondrial membrane)
   Genes: TAZ1

49. MLCL (2-16:1, 3-18:1, 4-16:1):PC (1-16:0, 2-16:1) acyltransferase, mitochondrial membrane, EC 2.3.1.23
   monolysocardiolipin (2-16:1, 3-18:1, 4-16:1) + phosphatidylcholine (1-16:0, 2-16:1) <=> cardiolipin (1-16:1, 2-16:1, 3-18:1, 4-16:1) + 1-acylglycerophosphocholine (16:0)  (mitochondrial membrane)
   Genes: TAZ1

50. MLCL (2-16:1, 3-18:1, 4-16:1):PC (1-16:1, 2-16:1) acyltransferase, mitochondrial membrane, EC 2.3.1.23
   monolysocardiolipin (2-16:1, 3-18:1, 4-16:1) + phosphatidylcholine (1-16:1, 2-16:1) <=> cardiolipin (1-16:1, 2-16:1, 3-18:1, 4-16:1) + 1-acylglycerophosphocholine (16:1)  (mitochondrial membrane)
   Genes: TAZ1

51. MLCL (2-16:1, 3-18:1, 4-16:1):PC (1-18:0, 2-16:1) acyltransferase, mitochondrial membrane, EC 2.3.1.23
   monolysocardiolipin (2-16:1, 3-18:1, 4-16:1) + phosphatidylcholine (1-18:0, 2-16:1) <=> cardiolipin (1-16:1, 2-16:1, 3-18:1, 4-16:1) + 1-acylglycerophosphocholine (18:0)  (mitochondrial membrane)
   Genes: TAZ1

52. MLCL (2-16:1, 3-18:1, 4-16:1):PC (1-18:1, 2-16:1) acyltransferase, mitochondrial membrane, EC 2.3.1.23
   monolysocardiolipin (2-16:1, 3-18:1, 4-16:1) + phosphatidylcholine (1-18:1, 2-16:1) <=> cardiolipin (1-16:1, 2-16:1, 3-18:1, 4-16:1) + 1-acylglycerophosphocholine (18:1)  (mitochondrial membrane)
   Genes: TAZ1

53. MLCL (1-16:1, 2-16:1, 4-16:1):PC (1-16:1, 2-18:1) acyltransferase, mitochondrial membrane, EC 2.3.1.23
   monolysocardiolipin (1-16:1, 2-16:1, 4-16:1) + phosphatidylcholine (1-16:1, 2-18:1) <=> cardiolipin (1-16:1, 2-16:1, 3-18:1, 4-16:1) + 1-acylglycerophosphocholine (16:1)  (mitochondrial membrane)
   Genes: TAZ1

54. MLCL (1-16:1, 2-16:1, 4-16:1):PC (1-18:0, 2-18:1) acyltransferase, mitochondrial membrane, EC 2.3.1.23
   monolysocardiolipin (1-16:1, 2-16:1, 4-16:1) + phosphatidylcholine (1-18:0, 2-18:1) <=> cardiolipin (1-16:1, 2-16:1, 3-18:1, 4-16:1) + 1-acylglycerophosphocholine (18:0)  (mitochondrial membrane)
   Genes: TAZ1

55. MLCL (1-16:1, 2-16:1, 4-16:1):PC (1-18:1, 2-18:1) acyltransferase, mitochondrial membrane, EC 2.3.1.23
   monolysocardiolipin (1-16:1, 2-16:1, 4-16:1) + phosphatidylcholine (1-18:1, 2-18:1) <=> cardiolipin (1-16:1, 2-16:1, 3-18:1, 4-16:1) + 1-acylglycerophosphocholine (18:1)  (mitochondrial membrane)
   Genes: TAZ1

56. MLCL (2-16:1, 3-18:0, 4-16:1):PC (1-18:1, 2-16:1) acyltransferase, mitochondrial membrane, EC 2.3.1.23
   monolysocardiolipin (2-16:1, 3-18:0, 4-16:1) + phosphatidylcholine (1-18:1, 2-16:1) <=> cardiolipin (1-16:1, 2-16:1, 3-18:0, 4-16:1) + 1-acylglycerophosphocholine (18:1)  (mitochondrial membrane)
   Genes: TAZ1

57. MLCL (2-16:1, 3-18:0, 4-16:1):PC (1-16:0, 2-16:1) acyltransferase, mitochondrial membrane, EC 2.3.1.23
   monolysocardiolipin (2-16:1, 3-18:0, 4-16:1) + phosphatidylcholine (1-16:0, 2-16:1) <=> cardiolipin (1-16:1, 2-16:1, 3-18:0, 4-16:1) + 1-acylglycerophosphocholine (16:0)  (mitochondrial membrane)
   Genes: TAZ1

58. MLCL (2-16:1, 3-18:0, 4-16:1):PC (1-18:0, 2-16:1) acyltransferase, mitochondrial membrane, EC 2.3.1.23
   monolysocardiolipin (2-16:1, 3-18:0, 4-16:1) + phosphatidylcholine (1-18:0, 2-16:1) <=> cardiolipin (1-16:1, 2-16:1, 3-18:0, 4-16:1) + 1-acylglycerophosphocholine (18:0)  (mitochondrial membrane)
   Genes: TAZ1

59. MLCL (2-16:1, 3-18:0, 4-16:1):PC (1-18:0, 2-18:1) acyltransferase, mitochondrial membrane, EC 2.3.1.23
   monolysocardiolipin (2-16:1, 3-18:0, 4-16:1) + phosphatidylcholine (1-18:0, 2-18:1) <=> cardiolipin (1-18:1, 2-16:1, 3-18:0, 4-16:1) + 1-acylglycerophosphocholine (18:0)  (mitochondrial membrane)
   Genes: TAZ1

60. CL (1-18:1, 2-16:1, 3-18:0, 4-16:1) phospholipase (3-position), mitochondrial membrane, EC 3.5.1.-
   H2O + cardiolipin (1-18:1, 2-16:1, 3-18:0, 4-16:1) => H+ + stearate + monolysocardiolipin (1-18:1, 2-16:1, 4-16:1)  (mitochondrial membrane)
   Genes: CLD1

61. MLCL (1-18:1, 2-16:1, 4-16:1):PC (1-16:0, 2-18:1) acyltransferase, mitochondrial membrane, EC 2.3.1.23
   monolysocardiolipin (1-18:1, 2-16:1, 4-16:1) + phosphatidylcholine (1-16:0, 2-18:1) <=> cardiolipin (1-18:1, 2-16:1, 3-18:1, 4-16:1) + 1-acylglycerophosphocholine (16:0)  (mitochondrial membrane)
   Genes: TAZ1

62. MLCL (2-16:1, 3-18:1, 4-16:1):PC (1-16:0, 2-18:1) acyltransferase, mitochondrial membrane, EC 2.3.1.23
   monolysocardiolipin (2-16:1, 3-18:1, 4-16:1) + phosphatidylcholine (1-16:0, 2-18:1) <=> cardiolipin (1-18:1, 2-16:1, 3-18:1, 4-16:1) + 1-acylglycerophosphocholine (16:0)  (mitochondrial membrane)
   Genes: TAZ1

63. MLCL (2-16:1, 3-18:1, 4-16:1):PC (1-16:1, 2-18:1) acyltransferase, mitochondrial membrane, EC 2.3.1.23
   monolysocardiolipin (2-16:1, 3-18:1, 4-16:1) + phosphatidylcholine (1-16:1, 2-18:1) <=> cardiolipin (1-18:1, 2-16:1, 3-18:1, 4-16:1) + 1-acylglycerophosphocholine (16:1)  (mitochondrial membrane)
   Genes: TAZ1

64. MLCL (2-16:1, 3-18:1, 4-16:1):PC (1-18:0, 2-18:1) acyltransferase, mitochondrial membrane, EC 2.3.1.23
   monolysocardiolipin (2-16:1, 3-18:1, 4-16:1) + phosphatidylcholine (1-18:0, 2-18:1) <=> cardiolipin (1-18:1, 2-16:1, 3-18:1, 4-16:1) + 1-acylglycerophosphocholine (18:0)  (mitochondrial membrane)
   Genes: TAZ1

65. MLCL (2-16:1, 3-18:1, 4-16:1):PC (1-18:1, 2-18:1) acyltransferase, mitochondrial membrane, EC 2.3.1.23
   monolysocardiolipin (2-16:1, 3-18:1, 4-16:1) + phosphatidylcholine (1-18:1, 2-18:1) <=> cardiolipin (1-18:1, 2-16:1, 3-18:1, 4-16:1) + 1-acylglycerophosphocholine (18:1)  (mitochondrial membrane)
   Genes: TAZ1

66. MLCL (1-18:1, 2-16:1, 4-16:1):PC (1-16:1, 2-18:1) acyltransferase, mitochondrial membrane, EC 2.3.1.23
   monolysocardiolipin (1-18:1, 2-16:1, 4-16:1) + phosphatidylcholine (1-16:1, 2-18:1) <=> cardiolipin (1-18:1, 2-16:1, 3-18:1, 4-16:1) + 1-acylglycerophosphocholine (16:1)  (mitochondrial membrane)
   Genes: TAZ1

67. MLCL (1-18:1, 2-16:1, 4-16:1):PC (1-18:0, 2-18:1) acyltransferase, mitochondrial membrane, EC 2.3.1.23
   monolysocardiolipin (1-18:1, 2-16:1, 4-16:1) + phosphatidylcholine (1-18:0, 2-18:1) <=> cardiolipin (1-18:1, 2-16:1, 3-18:1, 4-16:1) + 1-acylglycerophosphocholine (18:0)  (mitochondrial membrane)
   Genes: TAZ1

68. MLCL (1-18:1, 2-16:1, 4-16:1):PC (1-18:1, 2-18:1) acyltransferase, mitochondrial membrane, EC 2.3.1.23
   monolysocardiolipin (1-18:1, 2-16:1, 4-16:1) + phosphatidylcholine (1-18:1, 2-18:1) <=> cardiolipin (1-18:1, 2-16:1, 3-18:1, 4-16:1) + 1-acylglycerophosphocholine (18:1)  (mitochondrial membrane)
   Genes: TAZ1

69. MLCL (2-16:1, 3-18:0, 4-16:1):PC (1-18:1, 2-18:1) acyltransferase, mitochondrial membrane, EC 2.3.1.23
   monolysocardiolipin (2-16:1, 3-18:0, 4-16:1) + phosphatidylcholine (1-18:1, 2-18:1) <=> cardiolipin (1-18:1, 2-16:1, 3-18:0, 4-16:1) + 1-acylglycerophosphocholine (18:1)  (mitochondrial membrane)
   Genes: TAZ1

70. MLCL (2-16:1, 3-18:0, 4-16:1):PC (1-16:0, 2-18:1) acyltransferase, mitochondrial membrane, EC 2.3.1.23
   monolysocardiolipin (2-16:1, 3-18:0, 4-16:1) + phosphatidylcholine (1-16:0, 2-18:1) <=> cardiolipin (1-18:1, 2-16:1, 3-18:0, 4-16:1) + 1-acylglycerophosphocholine (16:0)  (mitochondrial membrane)
   Genes: TAZ1

71. MLCL (2-16:1, 3-18:0, 4-16:1):PC (1-16:1, 2-18:1) acyltransferase, mitochondrial membrane, EC 2.3.1.23
   monolysocardiolipin (2-16:1, 3-18:0, 4-16:1) + phosphatidylcholine (1-16:1, 2-18:1) <=> cardiolipin (1-18:1, 2-16:1, 3-18:0, 4-16:1) + 1-acylglycerophosphocholine (16:1)  (mitochondrial membrane)
   Genes: TAZ1

72. MLCL (2-16:1, 3-16:0, 4-18:1):PC (1-16:1, 2-16:1) acyltransferase, mitochondrial membrane, EC 2.3.1.23
   monolysocardiolipin (2-16:1, 3-16:0, 4-18:1) + phosphatidylcholine (1-16:1, 2-16:1) <=> cardiolipin (1-16:1, 2-16:1, 3-16:0, 4-18:1) + 1-acylglycerophosphocholine (16:1)  (mitochondrial membrane)
   Genes: TAZ1

73. CL (1-16:1, 2-16:1, 3-16:0, 4-18:1) phospholipase (3-position), mitochondrial membrane, EC 3.5.1.-
   H2O + cardiolipin (1-16:1, 2-16:1, 3-16:0, 4-18:1) => H+ + palmitate + monolysocardiolipin (1-16:1, 2-16:1, 4-18:1)  (mitochondrial membrane)
   Genes: CLD1

74. MLCL (1-16:1, 2-16:1, 4-18:1):PC (1-16:0, 2-16:1) acyltransferase, mitochondrial membrane, EC 2.3.1.23
   monolysocardiolipin (1-16:1, 2-16:1, 4-18:1) + phosphatidylcholine (1-16:0, 2-16:1) <=> cardiolipin (1-16:1, 2-16:1, 3-16:1, 4-18:1) + 1-acylglycerophosphocholine (16:0)  (mitochondrial membrane)
   Genes: TAZ1

75. MLCL (2-16:1, 3-16:1, 4-18:1):PC (1-16:0, 2-16:1) acyltransferase, mitochondrial membrane, EC 2.3.1.23
   monolysocardiolipin (2-16:1, 3-16:1, 4-18:1) + phosphatidylcholine (1-16:0, 2-16:1) <=> cardiolipin (1-16:1, 2-16:1, 3-16:1, 4-18:1) + 1-acylglycerophosphocholine (16:0)  (mitochondrial membrane)
   Genes: TAZ1

76. MLCL (2-16:1, 3-16:1, 4-18:1):PC (1-16:1, 2-16:1) acyltransferase, mitochondrial membrane, EC 2.3.1.23
   monolysocardiolipin (2-16:1, 3-16:1, 4-18:1) + phosphatidylcholine (1-16:1, 2-16:1) <=> cardiolipin (1-16:1, 2-16:1, 3-16:1, 4-18:1) + 1-acylglycerophosphocholine (16:1)  (mitochondrial membrane)
   Genes: TAZ1

77. MLCL (2-16:1, 3-16:1, 4-18:1):PC (1-18:0, 2-16:1) acyltransferase, mitochondrial membrane, EC 2.3.1.23
   monolysocardiolipin (2-16:1, 3-16:1, 4-18:1) + phosphatidylcholine (1-18:0, 2-16:1) <=> cardiolipin (1-16:1, 2-16:1, 3-16:1, 4-18:1) + 1-acylglycerophosphocholine (18:0)  (mitochondrial membrane)
   Genes: TAZ1

78. MLCL (2-16:1, 3-16:1, 4-18:1):PC (1-18:1, 2-16:1) acyltransferase, mitochondrial membrane, EC 2.3.1.23
   monolysocardiolipin (2-16:1, 3-16:1, 4-18:1) + phosphatidylcholine (1-18:1, 2-16:1) <=> cardiolipin (1-16:1, 2-16:1, 3-16:1, 4-18:1) + 1-acylglycerophosphocholine (18:1)  (mitochondrial membrane)
   Genes: TAZ1

79. MLCL (1-16:1, 2-16:1, 4-18:1):PC (1-16:1, 2-16:1) acyltransferase, mitochondrial membrane, EC 2.3.1.23
   monolysocardiolipin (1-16:1, 2-16:1, 4-18:1) + phosphatidylcholine (1-16:1, 2-16:1) <=> cardiolipin (1-16:1, 2-16:1, 3-16:1, 4-18:1) + 1-acylglycerophosphocholine (16:1)  (mitochondrial membrane)
   Genes: TAZ1

80. MLCL (1-16:1, 2-16:1, 4-18:1):PC (1-18:0, 2-16:1) acyltransferase, mitochondrial membrane, EC 2.3.1.23
   monolysocardiolipin (1-16:1, 2-16:1, 4-18:1) + phosphatidylcholine (1-18:0, 2-16:1) <=> cardiolipin (1-16:1, 2-16:1, 3-16:1, 4-18:1) + 1-acylglycerophosphocholine (18:0)  (mitochondrial membrane)
   Genes: TAZ1

81. MLCL (1-16:1, 2-16:1, 4-18:1):PC (1-18:1, 2-16:1) acyltransferase, mitochondrial membrane, EC 2.3.1.23
   monolysocardiolipin (1-16:1, 2-16:1, 4-18:1) + phosphatidylcholine (1-18:1, 2-16:1) <=> cardiolipin (1-16:1, 2-16:1, 3-16:1, 4-18:1) + 1-acylglycerophosphocholine (18:1)  (mitochondrial membrane)
   Genes: TAZ1

82. MLCL (2-16:1, 3-16:0, 4-18:1):PC (1-18:1, 2-16:1) acyltransferase, mitochondrial membrane, EC 2.3.1.23
   monolysocardiolipin (2-16:1, 3-16:0, 4-18:1) + phosphatidylcholine (1-18:1, 2-16:1) <=> cardiolipin (1-16:1, 2-16:1, 3-16:0, 4-18:1) + 1-acylglycerophosphocholine (18:1)  (mitochondrial membrane)
   Genes: TAZ1

83. MLCL (2-16:1, 3-16:0, 4-18:1):PC (1-16:0, 2-16:1) acyltransferase, mitochondrial membrane, EC 2.3.1.23
   monolysocardiolipin (2-16:1, 3-16:0, 4-18:1) + phosphatidylcholine (1-16:0, 2-16:1) <=> cardiolipin (1-16:1, 2-16:1, 3-16:0, 4-18:1) + 1-acylglycerophosphocholine (16:0)  (mitochondrial membrane)
   Genes: TAZ1

84. MLCL (2-16:1, 3-16:0, 4-18:1):PC (1-18:0, 2-16:1) acyltransferase, mitochondrial membrane, EC 2.3.1.23
   monolysocardiolipin (2-16:1, 3-16:0, 4-18:1) + phosphatidylcholine (1-18:0, 2-16:1) <=> cardiolipin (1-16:1, 2-16:1, 3-16:0, 4-18:1) + 1-acylglycerophosphocholine (18:0)  (mitochondrial membrane)
   Genes: TAZ1

85. MLCL (2-16:1, 3-16:0, 4-18:1):PC (1-18:0, 2-18:1) acyltransferase, mitochondrial membrane, EC 2.3.1.23
   monolysocardiolipin (2-16:1, 3-16:0, 4-18:1) + phosphatidylcholine (1-18:0, 2-18:1) <=> cardiolipin (1-18:1, 2-16:1, 3-16:0, 4-18:1) + 1-acylglycerophosphocholine (18:0)  (mitochondrial membrane)
   Genes: TAZ1

86. CL (1-18:1, 2-16:1, 3-16:0, 4-18:1) phospholipase (3-position), mitochondrial membrane, EC 3.5.1.-
   H2O + cardiolipin (1-18:1, 2-16:1, 3-16:0, 4-18:1) => H+ + palmitate + monolysocardiolipin (1-18:1, 2-16:1, 4-18:1)  (mitochondrial membrane)
   Genes: CLD1

87. MLCL (1-18:1, 2-16:1, 4-18:1):PC (1-16:0, 2-16:1) acyltransferase, mitochondrial membrane, EC 2.3.1.23
   monolysocardiolipin (1-18:1, 2-16:1, 4-18:1) + phosphatidylcholine (1-16:0, 2-16:1) <=> cardiolipin (1-18:1, 2-16:1, 3-16:1, 4-18:1) + 1-acylglycerophosphocholine (16:0)  (mitochondrial membrane)
   Genes: TAZ1

88. MLCL (2-16:1, 3-16:1, 4-18:1):PC (1-16:0, 2-18:1) acyltransferase, mitochondrial membrane, EC 2.3.1.23
   monolysocardiolipin (2-16:1, 3-16:1, 4-18:1) + phosphatidylcholine (1-16:0, 2-18:1) <=> cardiolipin (1-18:1, 2-16:1, 3-16:1, 4-18:1) + 1-acylglycerophosphocholine (16:0)  (mitochondrial membrane)
   Genes: TAZ1

89. MLCL (2-16:1, 3-16:1, 4-18:1):PC (1-16:1, 2-18:1) acyltransferase, mitochondrial membrane, EC 2.3.1.23
   monolysocardiolipin (2-16:1, 3-16:1, 4-18:1) + phosphatidylcholine (1-16:1, 2-18:1) <=> cardiolipin (1-18:1, 2-16:1, 3-16:1, 4-18:1) + 1-acylglycerophosphocholine (16:1)  (mitochondrial membrane)
   Genes: TAZ1

90. MLCL (2-16:1, 3-16:1, 4-18:1):PC (1-18:0, 2-18:1) acyltransferase, mitochondrial membrane, EC 2.3.1.23
   monolysocardiolipin (2-16:1, 3-16:1, 4-18:1) + phosphatidylcholine (1-18:0, 2-18:1) <=> cardiolipin (1-18:1, 2-16:1, 3-16:1, 4-18:1) + 1-acylglycerophosphocholine (18:0)  (mitochondrial membrane)
   Genes: TAZ1

91. MLCL (2-16:1, 3-16:1, 4-18:1):PC (1-18:1, 2-18:1) acyltransferase, mitochondrial membrane, EC 2.3.1.23
   monolysocardiolipin (2-16:1, 3-16:1, 4-18:1) + phosphatidylcholine (1-18:1, 2-18:1) <=> cardiolipin (1-18:1, 2-16:1, 3-16:1, 4-18:1) + 1-acylglycerophosphocholine (18:1)  (mitochondrial membrane)
   Genes: TAZ1

92. MLCL (1-18:1, 2-16:1, 4-18:1):PC (1-16:1, 2-16:1) acyltransferase, mitochondrial membrane, EC 2.3.1.23
   monolysocardiolipin (1-18:1, 2-16:1, 4-18:1) + phosphatidylcholine (1-16:1, 2-16:1) <=> cardiolipin (1-18:1, 2-16:1, 3-16:1, 4-18:1) + 1-acylglycerophosphocholine (16:1)  (mitochondrial membrane)
   Genes: TAZ1

93. MLCL (1-18:1, 2-16:1, 4-18:1):PC (1-18:0, 2-16:1) acyltransferase, mitochondrial membrane, EC 2.3.1.23
   monolysocardiolipin (1-18:1, 2-16:1, 4-18:1) + phosphatidylcholine (1-18:0, 2-16:1) <=> cardiolipin (1-18:1, 2-16:1, 3-16:1, 4-18:1) + 1-acylglycerophosphocholine (18:0)  (mitochondrial membrane)
   Genes: TAZ1

94. MLCL (1-18:1, 2-16:1, 4-18:1):PC (1-18:1, 2-16:1) acyltransferase, mitochondrial membrane, EC 2.3.1.23
   monolysocardiolipin (1-18:1, 2-16:1, 4-18:1) + phosphatidylcholine (1-18:1, 2-16:1) <=> cardiolipin (1-18:1, 2-16:1, 3-16:1, 4-18:1) + 1-acylglycerophosphocholine (18:1)  (mitochondrial membrane)
   Genes: TAZ1

95. MLCL (2-16:1, 3-16:0, 4-18:1):PC (1-18:1, 2-18:1) acyltransferase, mitochondrial membrane, EC 2.3.1.23
   monolysocardiolipin (2-16:1, 3-16:0, 4-18:1) + phosphatidylcholine (1-18:1, 2-18:1) <=> cardiolipin (1-18:1, 2-16:1, 3-16:0, 4-18:1) + 1-acylglycerophosphocholine (18:1)  (mitochondrial membrane)
   Genes: TAZ1

96. MLCL (2-16:1, 3-16:0, 4-18:1):PC (1-16:0, 2-18:1) acyltransferase, mitochondrial membrane, EC 2.3.1.23
   monolysocardiolipin (2-16:1, 3-16:0, 4-18:1) + phosphatidylcholine (1-16:0, 2-18:1) <=> cardiolipin (1-18:1, 2-16:1, 3-16:0, 4-18:1) + 1-acylglycerophosphocholine (16:0)  (mitochondrial membrane)
   Genes: TAZ1

97. MLCL (2-16:1, 3-16:0, 4-18:1):PC (1-16:1, 2-18:1) acyltransferase, mitochondrial membrane, EC 2.3.1.23
   monolysocardiolipin (2-16:1, 3-16:0, 4-18:1) + phosphatidylcholine (1-16:1, 2-18:1) <=> cardiolipin (1-18:1, 2-16:1, 3-16:0, 4-18:1) + 1-acylglycerophosphocholine (16:1)  (mitochondrial membrane)
   Genes: TAZ1

98. MLCL (2-18:1, 3-16:0, 4-16:1):PC (1-16:1, 2-16:1) acyltransferase, mitochondrial membrane, EC 2.3.1.23
   monolysocardiolipin (2-18:1, 3-16:0, 4-16:1) + phosphatidylcholine (1-16:1, 2-16:1) <=> cardiolipin (1-16:1, 2-18:1, 3-16:0, 4-16:1) + 1-acylglycerophosphocholine (16:1)  (mitochondrial membrane)
   Genes: TAZ1

99. CL (1-16:1, 2-18:1, 3-16:0, 4-16:1) phospholipase (3-position), mitochondrial membrane, EC 3.5.1.-
   H2O + cardiolipin (1-16:1, 2-18:1, 3-16:0, 4-16:1) => H+ + palmitate + monolysocardiolipin (1-16:1, 2-18:1, 4-16:1)  (mitochondrial membrane)
   Genes: CLD1

100. MLCL (1-16:1, 2-18:1, 4-16:1):PC (1-16:0, 2-16:1) acyltransferase, mitochondrial membrane, EC 2.3.1.23
   monolysocardiolipin (1-16:1, 2-18:1, 4-16:1) + phosphatidylcholine (1-16:0, 2-16:1) <=> cardiolipin (1-16:1, 2-18:1, 3-16:1, 4-16:1) + 1-acylglycerophosphocholine (16:0)  (mitochondrial membrane)
   Genes: TAZ1

101. MLCL (2-18:1, 3-16:1, 4-16:1):PC (1-16:0, 2-16:1) acyltransferase, mitochondrial membrane, EC 2.3.1.23
   monolysocardiolipin (2-18:1, 3-16:1, 4-16:1) + phosphatidylcholine (1-16:0, 2-16:1) <=> cardiolipin (1-16:1, 2-18:1, 3-16:1, 4-16:1) + 1-acylglycerophosphocholine (16:0)  (mitochondrial membrane)
   Genes: TAZ1

102. MLCL (2-18:1, 3-16:1, 4-16:1):PC (1-16:1, 2-16:1) acyltransferase, mitochondrial membrane, EC 2.3.1.23
   monolysocardiolipin (2-18:1, 3-16:1, 4-16:1) + phosphatidylcholine (1-16:1, 2-16:1) <=> cardiolipin (1-16:1, 2-18:1, 3-16:1, 4-16:1) + 1-acylglycerophosphocholine (16:1)  (mitochondrial membrane)
   Genes: TAZ1

103. MLCL (2-18:1, 3-16:1, 4-16:1):PC (1-18:0, 2-16:1) acyltransferase, mitochondrial membrane, EC 2.3.1.23
   monolysocardiolipin (2-18:1, 3-16:1, 4-16:1) + phosphatidylcholine (1-18:0, 2-16:1) <=> cardiolipin (1-16:1, 2-18:1, 3-16:1, 4-16:1) + 1-acylglycerophosphocholine (18:0)  (mitochondrial membrane)
   Genes: TAZ1

104. MLCL (2-18:1, 3-16:1, 4-16:1):PC (1-18:1, 2-16:1) acyltransferase, mitochondrial membrane, EC 2.3.1.23
   monolysocardiolipin (2-18:1, 3-16:1, 4-16:1) + phosphatidylcholine (1-18:1, 2-16:1) <=> cardiolipin (1-16:1, 2-18:1, 3-16:1, 4-16:1) + 1-acylglycerophosphocholine (18:1)  (mitochondrial membrane)
   Genes: TAZ1

105. MLCL (1-16:1, 2-18:1, 4-16:1):PC (1-16:1, 2-16:1) acyltransferase, mitochondrial membrane, EC 2.3.1.23
   monolysocardiolipin (1-16:1, 2-18:1, 4-16:1) + phosphatidylcholine (1-16:1, 2-16:1) <=> cardiolipin (1-16:1, 2-18:1, 3-16:1, 4-16:1) + 1-acylglycerophosphocholine (16:1)  (mitochondrial membrane)
   Genes: TAZ1

106. MLCL (1-16:1, 2-18:1, 4-16:1):PC (1-18:0, 2-16:1) acyltransferase, mitochondrial membrane, EC 2.3.1.23
   monolysocardiolipin (1-16:1, 2-18:1, 4-16:1) + phosphatidylcholine (1-18:0, 2-16:1) <=> cardiolipin (1-16:1, 2-18:1, 3-16:1, 4-16:1) + 1-acylglycerophosphocholine (18:0)  (mitochondrial membrane)
   Genes: TAZ1

107. MLCL (1-16:1, 2-18:1, 4-16:1):PC (1-18:1, 2-16:1) acyltransferase, mitochondrial membrane, EC 2.3.1.23
   monolysocardiolipin (1-16:1, 2-18:1, 4-16:1) + phosphatidylcholine (1-18:1, 2-16:1) <=> cardiolipin (1-16:1, 2-18:1, 3-16:1, 4-16:1) + 1-acylglycerophosphocholine (18:1)  (mitochondrial membrane)
   Genes: TAZ1

108. MLCL (2-18:1, 3-16:0, 4-16:1):PC (1-18:1, 2-16:1) acyltransferase, mitochondrial membrane, EC 2.3.1.23
   monolysocardiolipin (2-18:1, 3-16:0, 4-16:1) + phosphatidylcholine (1-18:1, 2-16:1) <=> cardiolipin (1-16:1, 2-18:1, 3-16:0, 4-16:1) + 1-acylglycerophosphocholine (18:1)  (mitochondrial membrane)
   Genes: TAZ1

109. MLCL (2-18:1, 3-16:0, 4-16:1):PC (1-16:0, 2-16:1) acyltransferase, mitochondrial membrane, EC 2.3.1.23
   monolysocardiolipin (2-18:1, 3-16:0, 4-16:1) + phosphatidylcholine (1-16:0, 2-16:1) <=> cardiolipin (1-16:1, 2-18:1, 3-16:0, 4-16:1) + 1-acylglycerophosphocholine (16:0)  (mitochondrial membrane)
   Genes: TAZ1

110. MLCL (2-18:1, 3-16:0, 4-16:1):PC (1-18:0, 2-16:1) acyltransferase, mitochondrial membrane, EC 2.3.1.23
   monolysocardiolipin (2-18:1, 3-16:0, 4-16:1) + phosphatidylcholine (1-18:0, 2-16:1) <=> cardiolipin (1-16:1, 2-18:1, 3-16:0, 4-16:1) + 1-acylglycerophosphocholine (18:0)  (mitochondrial membrane)
   Genes: TAZ1

111. MLCL (2-18:1, 3-16:0, 4-16:1):PC (1-18:0, 2-18:1) acyltransferase, mitochondrial membrane, EC 2.3.1.23
   monolysocardiolipin (2-18:1, 3-16:0, 4-16:1) + phosphatidylcholine (1-18:0, 2-18:1) <=> 1-acylglycerophosphocholine (18:0) + cardiolipin (1-18:1, 2-18:1, 3-16:0, 4-16:1)  (mitochondrial membrane)
   Genes: TAZ1

112. MLCL (2-18:1, 3-16:1, 4-16:1):PC (1-18:0, 2-18:1) acyltransferase, mitochondrial membrane, EC 2.3.1.23
   monolysocardiolipin (2-18:1, 3-16:1, 4-16:1) + phosphatidylcholine (1-18:0, 2-18:1) <=> 1-acylglycerophosphocholine (18:0) + cardiolipin (1-18:1, 2-18:1, 3-16:1, 4-16:1)  (mitochondrial membrane)
   Genes: TAZ1